Cardiolipin Biosynthesis CL(13:0/i-15:0/i-21:0/i-24:0) (SMP0198002)

Organism: Homo sapiens
Category: Metabolite Pathway / Metabolic

Description
Cardiolipin (CL) is an important component of the inner mitochondrial membrane where it constitutes about 20% of the total lipid composition. It is essential for the optimal function of numerous enzymes that are involved in mitochondrial energy metabolism (Wikipedia). Cardiolipin biosynthesis occurs mainly in the mitochondria, but there also exists an alternative synthesis route for CDP-diacylglycerol that takes place in the endoplasmic reticulum. This second route may supplement this pathway. All membrane-localized enzymes are coloured dark green in the image. First, dihydroxyacetone phosphate (or glycerone phosphate) from glycolysis is used by the cytosolic enzyme glycerol-3-phosphate dehydrogenase [NAD(+)] to synthesize sn-glycerol 3-phosphate. Second, the mitochondrial outer membrane enzyme glycerol-3-phosphate acyltransferase esterifies an acyl-group to the sn-1 position of sn-glycerol 3-phosphate to form 1-acyl-sn-glycerol 3-phosphate (lysophosphatidic acid or LPA). Third, the enzyme 1-acyl-sn-glycerol-3-phosphate acyltransferase converts LPA into phosphatidic acid (PA or 1,2-diacyl-sn-glycerol 3-phosphate) by esterifying an acyl-group to the sn-2 position of the glycerol backbone. PA is then transferred to the inner mitochondrial membrane to continue cardiolipin synthesis. Fourth, magnesium-dependent phosphatidate cytidylyltransferase catalyzes the conversion of PA into CDP-diacylglycerol. Fifth, CDP-diacylglycerol--glycerol-3-phosphate 3-phosphatidyltransferase synthesizes phosphatidylglycerophosphate (PGP). Sixth, phosphatidylglycerophosphatase and protein-tyrosine phosphatase dephosphorylates PGP to form phosphatidylglycerol (PG). Last, cardiolipin synthase catalyzes the synthesis of cardiolipin by transferring a phosphatidyl group from a second CDP-diacylglycerol to PG. It requires a divalent metal cation cofactor.

Reactions among these elements
1. Dihydroxyacetone phosphate + NADH => Glycerol 3-phosphate + NAD; catalysed by Glycerol-3-phosphate dehydrogenase [NAD(+)], cytoplasmic (GPD1)

Proteins
Glycerol-3-phosphate dehydrogenase [NAD(+)], cytoplasmic (GPD1, P21695); 1-Acyl-sn-glycerol-3-phosphate acyltransferase epsilon (AGPAT5, Q9NUQ2); Phosphatidate cytidylyltransferase 2 (CDS2, O95674); CDP-diacylglycerol--glycerol-3-phosphate 3-phosphatidyltransferase, mitochondrial (PGS1, Q32NB8); Phosphatidylglycerophosphatase and protein-tyrosine phosphatase 1 (PTPMT1, Q8WUK0); Cardiolipin synthase (CRLS1, Q9UJA2); Glycerol-3-phosphate acyltransferase

Genes in the diagram
GPAM

Metabolites
CDP-DG(i-21:0/i-24:0); Coenzyme A; Cytidine monophosphate; Cytidine triphosphate; Dihydroxyacetone phosphate; Glycerol 3-phosphate; Hydrogen Ion; Isopentadecanoyl-CoA; NAD; NADH; PG(16:0/16:0); Phosphate; Pyrophosphate; Tridecanoyl-CoA; Water

References
PMID 16678169, PMID 21173190, PMID 22409430, PMID 18238778, PMID 16460752, PMID 24549054, PMID 7772607, PMID 14702039, PMID 17974005